One subsystem of Lactobacillus brevis strain 15f (Tjmoutinho/Lactobacillus), a genome-scale metabolic model of Levilactobacillus brevis: 15 reactions and 21 genes.
The model file names no subsystems; reactions are grouped by the subsystem or pathway that their identifiers have in BiGG, VMH, KEGG or MetaCyc, so a group may be only a fragment of its pathway.

reaction | equation | compartment | EC | gene rule | PMID
ATP:D-ribulose 5-phosphotransferase | ATP + D-Ribulose <=> ADP + H+ + D-Ribulose5-phosphate | cytosol | 2.7.1.16, 2.7.1.47 | 1580__SBML_DOT9SBML_DOT__peg_._2226 or 1580__SBML_DOT9SBML_DOT__peg_._2338 | -
D-xylose aldose-ketose-isomerase | Xylose <=> D-Lyxulose | cytosol | 5.3.1.5 | 1580__SBML_DOT9SBML_DOT__peg_._398 or 1580__SBML_DOT9SBML_DOT__peg_._2162 | -
ATP:D-xylulose 5-phosphotransferase | ATP + D-Lyxulose <=> ADP + H+ + D-Xylulose5-phosphate | cytosol | 2.7.1.17 | 1580__SBML_DOT9SBML_DOT__peg_._397 | -
L-ribulose-5-phosphate 4-epimerase | L-ribulose-5-phosphate <=> D-Xylulose5-phosphate | cytosol | 5.1.3.4 | 1580__SBML_DOT9SBML_DOT__peg_._2225 | -
UTP:alpha-D-glucose-1-phosphate uridylyltransferase | UTP + Glucose-1-phosphate <=> PPi + UDP-glucose | cytosol | 2.7.7.9 | 1580__SBML_DOT9SBML_DOT__peg_._503 | -
D-Galacturonate aldose-ketose-isomerase | D-Galacturonate <=> D-Tagaturonate | cytosol | 5.3.1.12 | 1580__SBML_DOT9SBML_DOT__peg_._434 or 1580__SBML_DOT9SBML_DOT__peg_._449 | -
D-Mannonate:NAD+ 5-oxidoreductase | NAD + D-Mannonate <=> NADH + H+ + D-Fructuronate | cytosol | 1.1.1.57 | 1580__SBML_DOT9SBML_DOT__peg_._445 | -
D-glucuronate aldose-ketose-isomerase | Glucuronate <=> D-Fructuronate | cytosol | 5.3.1.12 | 1580__SBML_DOT9SBML_DOT__peg_._434 or 1580__SBML_DOT9SBML_DOT__peg_._449 | -
L-Arabitol:NADP+ 1-oxidoreductase | NADP + L-Lyxitol <=> NADPH + H+ + L-Arabinose | cytosol | 1.1.1.21 | 1580__SBML_DOT9SBML_DOT__peg_._1926 or 1580__SBML_DOT9SBML_DOT__peg_._317 or 1580__SBML_DOT9SBML_DOT__peg_._387 | -
L-Arabinose aldose-ketose-isomerase | L-Arabinose <=> L-Ribulose | cytosol | 5.3.1.4 | 1580__SBML_DOT9SBML_DOT__peg_._2224 or 1580__SBML_DOT9SBML_DOT__peg_._1280 | -
ATP:L-ribulose 5-phosphotransferase | ATP + L-Ribulose <=> ADP + H+ + L-ribulose-5-phosphate | cytosol | 2.7.1.16 | 1580__SBML_DOT9SBML_DOT__peg_._2226 | -
L-ribulose-5-phosphate 3-epimerase | L-ribulose-5-phosphate <=> L-Xylulose 5-phosphate | cytosol | 5.-.-.-, 5.1.3.1, 5.1.3.22 | 1580__SBML_DOT9SBML_DOT__peg_._1072 or 1580__SBML_DOT9SBML_DOT__peg_._1812 | -
D-mannonate hydro-lyase | D-Mannonate => H2O + 2-keto-3-deoxygluconate | cytosol | 4.2.1.8 | 1580__SBML_DOT9SBML_DOT__peg_._438 | -
2-Dehydro-3-deoxy-D-gluconate:NAD+ 5-oxidoreductase | NAD + 2-keto-3-deoxygluconate <=> NADH + H+ + 2,5-Diketo-3-deoxy-D-gluconate | cytosol | 1.1.1.125, 1.1.1.127 | (1580__SBML_DOT9SBML_DOT__peg_._1932 or 1580__SBML_DOT9SBML_DOT__peg_._2273) or (1580__SBML_DOT9SBML_DOT__peg_._1932 or 1580__SBML_DOT9SBML_DOT__peg_._2273) | -
L-xylulose 1-phosphate glycolaldehyde-lyase (glycerone-phosphate-forming) | L-Xylulose 1-phosphate <=> Glycerone-phosphate + Glycolaldehyde | cytosol | 4.1.2.19 | 1580__SBML_DOT9SBML_DOT__peg_._831 | -

Genes: 1580__SBML_DOT9SBML_DOT__peg_._397, 1580__SBML_DOT9SBML_DOT__peg_._2225, 1580__SBML_DOT9SBML_DOT__peg_._2226, 1580__SBML_DOT9SBML_DOT__peg_._2338, 1580__SBML_DOT9SBML_DOT__peg_._2224, 1580__SBML_DOT9SBML_DOT__peg_._1280, 1580__SBML_DOT9SBML_DOT__peg_._398, 1580__SBML_DOT9SBML_DOT__peg_._2162, 1580__SBML_DOT9SBML_DOT__peg_._503, 1580__SBML_DOT9SBML_DOT__peg_._1932, 1580__SBML_DOT9SBML_DOT__peg_._2273, 1580__SBML_DOT9SBML_DOT__peg_._434, 1580__SBML_DOT9SBML_DOT__peg_._449, 1580__SBML_DOT9SBML_DOT__peg_._1072, 1580__SBML_DOT9SBML_DOT__peg_._1812, 1580__SBML_DOT9SBML_DOT__peg_._445, 1580__SBML_DOT9SBML_DOT__peg_._1926, 1580__SBML_DOT9SBML_DOT__peg_._317, 1580__SBML_DOT9SBML_DOT__peg_._387, 1580__SBML_DOT9SBML_DOT__peg_._438, 1580__SBML_DOT9SBML_DOT__peg_._831

Subsystem: Pentose and glucuronate interconversions